One subsystem of SRR9220382.asm1 (Gibbons-Lab/2021_microbiome_course_data), a genome-scale metabolic model of an organism or community that the file does not name: 8 reactions and 3 genes.
The model file names no subsystems; reactions are grouped by the subsystem or pathway that their identifiers have in BiGG, VMH, KEGG or MetaCyc, so a group may be only a fragment of its pathway.

1. HMEDS
   2-C-methyl-D-erythritol 2,4-cyclodiphosphate + 2 Reduced ferredoxin -> 2 Oxidized ferredoxin + H2O + Hmbpp c  (cytosol)
   Genes: k141_8_148

2. HMEDR
   2 H+ + Hmbpp c + NADH -> H2O + Isopentenyl diphosphate + NAD+  (cytosol)
   Genes: k141_8_59

3. DCPDPS
   Farnesyl diphosphate + 7 Isopentenyl diphosphate -> (E,E,E,E,E,E,E,Z,Z) Decaprenyl diphosphate + 7 Diphosphate  (cytosol)

4. UDPDPS2
   (E,E,E,E,E,E,E,Z,Z) Decaprenyl diphosphate + Isopentenyl diphosphate + H+ -> Diphosphate + Undecaprenyl diphosphate  (cytosol)
   Genes: k141_8_145

5. Decaprenyl synthase, EC 2.5.1.91
   Farnesyl diphosphate + 7 Isopentenyl diphosphate -> All trans Decaprenyl diphosphate + 7 Diphosphate  (cytosol)
   Genes: k141_8_145

6. Undecaprenyl-diphosphate synthase
   All trans Decaprenyl diphosphate + Isopentenyl diphosphate + H+ -> Diphosphate + Undecaprenyl diphosphate  (cytosol)
   Genes: k141_8_145

7. IPDPUDCT
   Geranylgeranyl diphosphate + 7 Isopentenyl diphosphate + H+ -> 7 Diphosphate + Undecaprenyl diphosphate  (cytosol)
   Genes: k141_8_145

8. 2C-methyl-D-erythritol 2,4 cyclodiphosphate dehydratase
   2-C-methyl-D-erythritol 2,4-cyclodiphosphate + H+ -> 1-hydroxy-2-methyl-2-(E)-butenyl 4-diphosphate + H2O  (cytosol)
   Genes: k141_8_148

Genes: k141_8_145, k141_8_59, k141_8_148

Subsystem: Polyprenyl Metabolism